# Nucleotide metabolism - Pelodiscus sinensis (Chinese soft-shelled turtle)
KEGG pathway pss01232
Organism: Pelodiscus sinensis (Chinese soft-shelled turtle) (Eukaryotes > Animals > Reptiles > Testudines)
The steps and any description are KEGG's general ones. This genome's genes are matched to them by orthology.
Class: Pathway map

[Deoxyribonucleotide biosynthesis, ADP/GDP/CDP/UDP => dATP/dGTP/dCTP/dUTP (module M00053, complete in this genome)]
Step 1: ADP => dADP. dADP + Thioredoxin disulfide + H2O <=> Thioredoxin + ADP (R02017, EC 1.17.4.1). Catalysed by ribonucleoside-diphosphate reductase subunit M1: RRM1 (102462750); ribonucleoside-diphosphate reductase subunit M2: RRM2 (102452484), RRM2B (102463887).
Step 2: dADP <=> dATP. ATP + dADP <=> ADP + dATP (R01137, EC 2.7.4.6). Catalysed by nucleoside-diphosphate kinase: NME1 (102453338), NME6 (102454135), 102454227, NME4 (102455773), NME7 (102458321), NME3 (102461178); adenylate/nucleoside-diphosphate kinase: AK9 (102450870).
Step 3: New starting compound: GDP => dGDP. dGDP + Thioredoxin disulfide + H2O <=> GDP + Thioredoxin (R02019, EC 1.17.4.1). Catalysed by ribonucleoside-diphosphate reductase subunit M1: RRM1; ribonucleoside-diphosphate reductase subunit M2: RRM2, RRM2B.
Step 4: dGDP <=> dGTP. ATP + dGDP <=> ADP + dGTP (R01857, EC 2.7.4.6). Catalysed by nucleoside-diphosphate kinase: NME1, NME6, 102454227, NME4, NME7, NME3; adenylate/nucleoside-diphosphate kinase: AK9.
Step 5: New starting compound: CDP => dCDP. dCDP + Thioredoxin disulfide + H2O <=> Thioredoxin + CDP (R02024, EC 1.17.4.1). Catalysed by ribonucleoside-diphosphate reductase subunit M1: RRM1; ribonucleoside-diphosphate reductase subunit M2: RRM2, RRM2B.
Step 6: dCDP <=> dCTP. ATP + dCDP <=> ADP + dCTP (R02326, EC 2.7.4.6). Catalysed by nucleoside-diphosphate kinase: NME1, NME6, 102454227, NME4, NME7, NME3; adenylate/nucleoside-diphosphate kinase: AK9.
Step 7: New starting compound: UDP <=> dUDP. dUDP + Thioredoxin disulfide + H2O <=> Thioredoxin + UDP (R02018, EC 1.17.4.1). Catalysed by ribonucleoside-diphosphate reductase subunit M1: RRM1; ribonucleoside-diphosphate reductase subunit M2: RRM2, RRM2B.
Step 8: dUDP <=> dUTP. ATP + dUDP <=> ADP + dUTP (R02331, EC 2.7.4.6). Catalysed by nucleoside-diphosphate kinase: NME1, NME6, 102454227, NME4, NME7, NME3; adenylate/nucleoside-diphosphate kinase: AK9.

[Adenine ribonucleotide degradation, AMP => Urate (module M00958, complete in this genome)]
Step 1: AMP => IMP. AMP + H2O <=> IMP + Ammonia (R00181, EC 3.5.4.6). Catalysed by AMP deaminase: AMPD1 (102447743), AMPD3 (102449256), AMPD2 (102455827).
Step 2: IMP => Inosine. IMP + H2O <=> Inosine + Orthophosphate (R01126, EC 3.1.3.5). Catalysed by 5'-nucleotidase: 102444815, NT5C1A (102445402), 102445961, NT5C1B (102446326), NT5M (102446844), 102448214, NT5C2 (102458519), NT5C (102460652); 5'-nucleotidase: NT5E (102444491).
Step 3: From the substrate of step 1: AMP => Adenosine. AMP + H2O <=> Adenosine + Orthophosphate (R00183, EC 3.1.3.5). Catalysed by 5'-nucleotidase: 102444815, NT5C1A, 102445961, NT5C1B, NT5M, 102448214, NT5C2, NT5C; 5'-nucleotidase: NT5E.
Step 4: Adenosine => Inosine. Adenosine + H2O <=> Inosine + Ammonia (R01560, EC 3.5.4.4). Catalysed by adenosine deaminase: ADA (102452589); purine-nucleoside/S-methyl-5'-thioadenosine phosphorylase / adenosine deaminase: LACC1 (102445427); adenosine deaminase CECR1: ADA2 (102463944).
Step 5: Inosine <=> Hypoxanthine. Inosine + Orthophosphate <=> Hypoxanthine + alpha-D-Ribose 1-phosphate (R01863, EC 2.4.2.1). Catalysed by purine-nucleoside/S-methyl-5'-thioadenosine phosphorylase / adenosine deaminase: LACC1.
Step 6: Hypoxanthine => Xanthine. Hypoxanthine + NAD+ + H2O <=> Xanthine + NADH + H+ (R01768, EC 1.17.1.4). Catalysed by xanthine dehydrogenase/oxidase: XDH (102461631). Alternatively: Hypoxanthine + Oxygen + H2O <=> Xanthine + Hydrogen peroxide (R01769, EC 1.17.3.2). Catalysed by xanthine dehydrogenase/oxidase: XDH.
Step 7: Xanthine => Urate. Xanthine + NAD+ + H2O <=> Urate + NADH + H+ (R02103, EC 1.17.1.4). Catalysed by xanthine dehydrogenase/oxidase: XDH. Alternatively: Xanthine + H2O + Oxygen <=> Urate + Hydrogen peroxide (R02107, EC 1.17.3.2). Catalysed by xanthine dehydrogenase/oxidase: XDH.

[Pyrimidine deoxyribonucleotide biosynthesis, UDP => dTTP (module M00938, complete in this genome)]
Step 1: UDP <=> dUDP. Reaction R02018 (RRM1, RRM2, RRM2B), as in step 7 of module M00053.
Step 2: dUDP <=> dUTP. Reaction R02331 (NME1, NME6, 102454227, NME4, NME7, NME3, AK9), as in step 8 of module M00053.
Step 3: dUTP => dUMP. dUTP + H2O <=> dUMP + Diphosphate (R02100, EC 3.6.1.23). Catalysed by dUTP diphosphatase: DUT (102456253).
Step 4: dUMP => dTMP. dUMP + 5,10-Methylenetetrahydrofolate <=> Dihydrofolate + dTMP (R02101, EC 2.1.1.45). Catalysed by thymidylate synthase: TYMS (102447158).
Step 5: dTMP => dTDP. ATP + dTMP <=> ADP + dTDP (R02094, EC 2.7.4.9). Catalysed by dTMP kinase: DTYMK (102445104).
Step 6: dTDP <=> dTTP. ATP + dTDP <=> ADP + dTTP (R02093, EC 2.7.4.6). Catalysed by nucleoside-diphosphate kinase: NME1, NME6, 102454227, NME4, NME7, NME3; adenylate/nucleoside-diphosphate kinase: AK9.

[Adenine ribonucleotide biosynthesis, IMP => ADP,ATP (module M00049, complete in this genome)]
Step 1: IMP => N6-(1,2-Dicarboxyethyl)-AMP. GTP + IMP + L-Aspartate <=> GDP + Orthophosphate + N6-(1,2-Dicarboxyethyl)-AMP (R01135, EC 6.3.4.4). Catalysed by adenylosuccinate synthase: ADSS1 (102453183), ADSS2 (102455599).
Step 2: N6-(1,2-Dicarboxyethyl)-AMP => AMP. N6-(1,2-Dicarboxyethyl)-AMP <=> Fumarate + AMP (R01083, EC 4.3.2.2). Catalysed by adenylosuccinate lyase: ADSL (102449207).
Step 3: AMP <=> ADP. ATP + AMP <=> 2 ADP (R00127, EC 2.7.4.3). Catalysed by adenylate kinase: 102447890, AK5 (102450100), AK1 (102455130), AK8 (102456434), AK7 (102461588), AK2 (102461779), AK4 (106732152); adenylate kinase: AK6 (102448180); adenylate/nucleoside-diphosphate kinase: AK9. Alternatively: Nucleoside triphosphate + AMP <=> NDP + ADP (R00333, EC 2.7.4.10). Catalysed by nucleoside-triphosphate--adenylate kinase: AK3 (102454862).
Step 4: ADP <=> ATP. ATP + NDP <=> ADP + Nucleoside triphosphate (R00331, EC 2.7.4.6). Catalysed by nucleoside-diphosphate kinase: NME1, NME6, 102454227, NME4, NME7, NME3; adenylate/nucleoside-diphosphate kinase: AK9.

[Guanine ribonucleotide biosynthesis, IMP => GDP,GTP (module M00050, complete in this genome)]
Step 1: IMP => Xanthosine 5'-phosphate. IMP + NAD+ + H2O <=> Xanthosine 5'-phosphate + NADH + H+ (R01130, EC 1.1.1.205). Catalysed by IMP dehydrogenase: IMPDH2 (102458201).
Step 2: Xanthosine 5'-phosphate => GMP. ATP + Xanthosine 5'-phosphate + Ammonia <=> AMP + Diphosphate + GMP (R01230, EC 6.3.5.2). Catalysed by GMP synthase (glutamine-hydrolysing): GMPS (102447000). Alternatively: ATP + Xanthosine 5'-phosphate + L-Glutamine + H2O <=> AMP + Diphosphate + GMP + L-Glutamate (R01231, EC 6.3.5.2). Catalysed by GMP synthase (glutamine-hydrolysing): GMPS.
Step 3: GMP <=> GDP. ATP + GMP <=> ADP + GDP (R00332, EC 2.7.4.8). Catalysed by guanylate kinase: GUK1 (102454184).
Step 4: GDP <=> GTP. ATP + GDP <=> ADP + GTP (R00330, EC 2.7.4.6). Catalysed by nucleoside-diphosphate kinase: NME1, NME6, 102454227, NME4, NME7, NME3; adenylate/nucleoside-diphosphate kinase: AK9.

[Pyrimidine ribonucleotide biosynthesis, UMP => UDP/UTP,CDP/CTP (module M00052, complete in this genome)]
Step 1: UMP <=> UDP. ATP + UMP <=> ADP + UDP (R00158, EC 2.7.4.14). Catalysed by UMP-CMP kinase: CMPK1 (102454984); UMP-CMP kinase 2, mitochondrial: CMPK2 (102447134).
Step 2: UDP <=> UTP. ATP + UDP <=> ADP + UTP (R00156, EC 2.7.4.6). Catalysed by nucleoside-diphosphate kinase: NME1, NME6, 102454227, NME4, NME7, NME3; adenylate/nucleoside-diphosphate kinase: AK9.
Step 3: UTP => CTP. ATP + UTP + Ammonia <=> ADP + Orthophosphate + CTP (R00571, EC 6.3.4.2). Catalysed by CTP synthase: CTPS1 (102443556), CTPS2 (102454806). Alternatively: ATP + UTP + L-Glutamine + H2O <=> ADP + Orthophosphate + CTP + L-Glutamate (R00573, EC 6.3.4.2). Catalysed by CTP synthase: CTPS1, CTPS2.
Step 4: CTP <=> CDP. ATP + CDP <=> ADP + CTP (R00570, EC 2.7.4.6). Catalysed by nucleoside-diphosphate kinase: NME1, NME6, 102454227, NME4, NME7, NME3; adenylate/nucleoside-diphosphate kinase: AK9.

[Guanine ribonucleotide degradation, GMP => Urate (module M00959, complete in this genome)]
Step 1: GMP => Guanosine. GMP + H2O <=> Guanosine + Orthophosphate (R01227, EC 3.1.3.5). Catalysed by 5'-nucleotidase: 102444815, NT5C1A, 102445961, NT5C1B, NT5M, 102448214, NT5C2, NT5C; 5'-nucleotidase: NT5E.
Step 2: Guanosine <=> Guanine. Guanosine + Orthophosphate <=> Guanine + alpha-D-Ribose 1-phosphate (R02147, EC 2.4.2.1). Catalysed by purine-nucleoside/S-methyl-5'-thioadenosine phosphorylase / adenosine deaminase: LACC1.
Step 3: Guanine => Xanthine. Guanine + H2O <=> Xanthine + Ammonia (R01676, EC 3.5.4.3). Catalysed by guanine deaminase: GDA (102454275).
Step 4: Xanthine => Urate. Reaction R02103 (XDH), as in step 7 of module M00958. Alternatively: Reaction R02107 (XDH), as in step 7 of module M00958.

[Further reactions]
* ADP => AMP. ADP + H2O <=> AMP + Orthophosphate (R00122, EC 3.6.1.5). Catalysed by apyrase: 102445405, 102445643, ENTPD1 (102452816), ENTPD3 (102455639), ENTPD8 (102461628).
* Adenine <=> AMP. AMP + Diphosphate <=> Adenine + 5-Phospho-alpha-D-ribose 1-diphosphate (R00190, EC 2.4.2.7). Catalysed by adenine phosphoribosyltransferase: APRT (102445484).
* Hypoxanthine => IMP. IMP + Diphosphate <=> Hypoxanthine + 5-Phospho-alpha-D-ribose 1-diphosphate (R01132, EC 2.4.2.8). Catalysed by hypoxanthine phosphoribosyltransferase: HPRT1 (102446562).
* GDP => GMP. GDP + H2O <=> GMP + Orthophosphate (R00328, EC 3.6.1.5, 3.6.1.6). Catalysed by apyrase: 102445405, 102445643, ENTPD1, ENTPD3, ENTPD8; ectonucleoside triphosphate diphosphohydrolase 5/6: ENTPD5 (102446197), ENTPD6 (102448778); soluble calcium-activated nucleotidase 1: CANT1 (102457946); ectonucleoside triphosphate diphosphohydrolase 4: ENTPD4 (102457836).
* GMP => IMP. IMP + Ammonia + NADP+ <=> GMP + NADPH + H+ (R01134, EC 1.7.1.7). Catalysed by GMP reductase: GMPR (102444645), 102449979.
* Deoxyguanosine => dGMP. ATP + Deoxyguanosine <=> ADP + dGMP (R01967, EC 2.7.1.113). Catalysed by deoxycitidine/deoxyadenosine/deoxyguanosine kinase: DCK (102444422); deoxyguanosine kinase: DGUOK (102448744).
* dGMP => Deoxyguanosine. dGMP + H2O <=> Deoxyguanosine + Orthophosphate (R01968, EC 3.1.3.5, 3.1.3.89). Catalysed by 5'-nucleotidase: 102444815, NT5C1A, 102445961, NT5C1B, NT5M, 102448214, NT5C2, NT5C; 5'-deoxynucleotidase: HDDC2 (102453969); 5'-nucleotidase: NT5E.
* Guanine => GMP. GMP + Diphosphate <=> Guanine + 5-Phospho-alpha-D-ribose 1-diphosphate (R01229, EC 2.4.2.8). Catalysed by hypoxanthine phosphoribosyltransferase: HPRT1.
* dGMP <=> dGDP. ATP + dGMP <=> ADP + dGDP (R02090, EC 2.7.4.8). Catalysed by guanylate kinase: GUK1.
* CDP => CMP. CDP + H2O <=> CMP + Orthophosphate (R00514, EC 3.6.1.5). Catalysed by apyrase: 102445405, 102445643, ENTPD1, ENTPD3, ENTPD8.
* UMP => Uridine. UMP + H2O <=> Uridine + Orthophosphate (R00963, EC 3.1.3.5). Catalysed by 5'-nucleotidase: 102444815, NT5C1A, 102445961, NT5C1B, NT5M, 102448214, NT5C2, NT5C; 5'-nucleotidase: NT5E.
* Uridine => UMP. ATP + Uridine <=> ADP + UMP (R00964, EC 2.7.1.48). Catalysed by uridine kinase: UCKL1 (102453932), UCK1 (102459012), 102461179, UCK2 (102462578).
* Uridine => UMP. GTP + Uridine <=> GDP + UMP (R00968, EC 2.7.1.48). Catalysed by uridine kinase: UCKL1, UCK1, 102461179, UCK2.
* Uridine <=> Uracil. Uridine + Orthophosphate <=> Uracil + alpha-D-Ribose 1-phosphate (R01876, EC 2.4.2.3). Catalysed by uridine phosphorylase: UPP2 (102444142), UPP1 (102446895).
* CMP => Cytidine. CMP + H2O <=> Cytidine + Orthophosphate (R00511, EC 3.1.3.5, 3.1.3.91). Catalysed by 5'-nucleotidase: 102444815, NT5C1A, 102445961, NT5C1B, NT5M, 102448214, NT5C2, NT5C; 5'-nucleotidase: NT5E; 7-methylguanosine nucleotidase: NT5C3B (102445593), NT5C3A (102449126), 102457414.
* Cytidine => CMP. ATP + Cytidine <=> ADP + CMP (R00513, EC 2.7.1.48). Catalysed by uridine kinase: UCKL1, UCK1, 102461179, UCK2.
* CMP <=> CDP. ATP + CMP <=> ADP + CDP (R00512, EC 2.7.4.14). Catalysed by UMP-CMP kinase: CMPK1; UMP-CMP kinase 2, mitochondrial: CMPK2.
* Cytidine => CMP. GTP + Cytidine <=> GDP + CMP (R00517, EC 2.7.1.48). Catalysed by uridine kinase: UCKL1, UCK1, 102461179, UCK2.
* Cytidine => Uridine. Cytidine + H2O <=> Uridine + Ammonia (R01878, EC 3.5.4.5). Catalysed by cytidine deaminase: CDA (102444485).
* dCMP => dUMP. dCMP + H2O <=> dUMP + Ammonia (R01663, EC 3.5.4.12). Catalysed by dCMP deaminase: DCTD (102446462).
* dUMP => dUDP. ATP + dUMP <=> ADP + dUDP (R02098, EC 2.7.4.9). Catalysed by dTMP kinase: DTYMK.
* dUMP => Deoxyuridine. dUMP + H2O <=> Deoxyuridine + Orthophosphate (R02102, EC 3.1.3.5, 3.1.3.89). Catalysed by 5'-nucleotidase: 102444815, NT5C1A, 102445961, NT5C1B, NT5M, 102448214, NT5C2, NT5C; 5'-deoxynucleotidase: HDDC2; 5'-nucleotidase: NT5E.
* Deoxyuridine => dUMP. ATP + Deoxyuridine <=> ADP + dUMP (R02099, EC 2.7.1.21). Catalysed by thymidine kinase: TK1 (102446804), TK2 (102454076).
* dCMP => Deoxycytidine. dCMP + H2O <=> Deoxycytidine + Orthophosphate (R01664, EC 3.1.3.5, 3.1.3.89). Catalysed by 5'-nucleotidase: 102444815, NT5C1A, 102445961, NT5C1B, NT5M, 102448214, NT5C2, NT5C; 5'-deoxynucleotidase: HDDC2; 5'-nucleotidase: NT5E.
* Deoxycytidine => dCMP. ATP + Deoxycytidine <=> ADP + dCMP (R01666, EC 2.7.1.74). Catalysed by deoxycitidine/deoxyadenosine/deoxyguanosine kinase: DCK.
* dCMP <=> dCDP. ATP + dCMP <=> ADP + dCDP (R01665, EC 2.7.4.14). Catalysed by UMP-CMP kinase: CMPK1; UMP-CMP kinase 2, mitochondrial: CMPK2.
* Deoxycytidine => Deoxyuridine. Deoxycytidine + H2O <=> Deoxyuridine + Ammonia (R02485, EC 3.5.4.5). Catalysed by cytidine deaminase: CDA.
* dTMP => Thymidine. dTMP + H2O <=> Thymidine + Orthophosphate (R01569, EC 3.1.3.5, 3.1.3.89). Catalysed by 5'-nucleotidase: 102444815, NT5C1A, 102445961, NT5C1B, NT5M, 102448214, NT5C2, NT5C; 5'-deoxynucleotidase: HDDC2; 5'-nucleotidase: NT5E.
* Thymidine => dTMP. ATP + Thymidine <=> ADP + dTMP (R01567, EC 2.7.1.21). Catalysed by thymidine kinase: TK1, TK2.
* dTDP => dTMP. dTDP + H2O <=> dTMP + Orthophosphate (R02092, EC 3.6.1.5). Catalysed by apyrase: 102445405, 102445643, ENTPD1, ENTPD3, ENTPD8.
* dTTP => dTDP. dTTP + H2O <=> dTDP + Orthophosphate (R02095, EC 3.6.1.5). Catalysed by apyrase: 102445405, 102445643, ENTPD1, ENTPD3, ENTPD8.
* dTTP => dTMP. dTTP + H2O <=> dTMP + Diphosphate (R11323, EC 3.6.1.9, 3.6.1.-). Catalysed by ectonucleotide pyrophosphatase/phosphodiesterase family member 1/3: ENPP1 (102447098), ENPP3 (102447842); putative bifunctional nucleoside triphosphate pyrophosphatase / methyltransferase: ASMTL (102458570).
* Adenosine <=> AMP. ATP + Adenosine <=> ADP + AMP (R00185, EC 2.7.1.20). Catalysed by adenosine kinase: ADK (102453342).
* Adenosine <=> Adenine. Adenosine + Orthophosphate <=> Adenine + alpha-D-Ribose 1-phosphate (R01561, EC 2.4.2.1). Catalysed by purine-nucleoside/S-methyl-5'-thioadenosine phosphorylase / adenosine deaminase: LACC1.
* Xanthine => Xanthosine 5'-phosphate. Xanthosine 5'-phosphate + Diphosphate <=> Xanthine + 5-Phospho-alpha-D-ribose 1-diphosphate (R02142, EC 2.4.2.8). Catalysed by hypoxanthine phosphoribosyltransferase: HPRT1.
* Xanthosine 5'-phosphate => Xanthosine. Xanthosine 5'-phosphate + H2O <=> Xanthosine + Orthophosphate (R02719, EC 3.1.3.5). Catalysed by 5'-nucleotidase: 102444815, NT5C1A, 102445961, NT5C1B, NT5M, 102448214, NT5C2, NT5C; 5'-nucleotidase: NT5E.
* ATP => ADP. ATP + H2O <=> ADP + Orthophosphate (R00086, EC 3.6.1.15, 3.6.1.5, 3.6.1.-). Catalysed by adenosinetriphosphatase: ENTPD2 (102446323); apyrase: 102445405, 102445643, ENTPD1, ENTPD3, ENTPD8; nucleoside-triphosphatase: NTPCR (102463075).
* ATP => AMP. ATP + H2O <=> AMP + Diphosphate (R00087, EC 3.6.1.9). Catalysed by ectonucleotide pyrophosphatase/phosphodiesterase family member 1/3: ENPP1, ENPP3.
* GTP => GDP. GTP + H2O <=> GDP + Orthophosphate (R00335, EC 3.6.1.5). Catalysed by apyrase: 102445405, 102445643, ENTPD1, ENTPD3, ENTPD8.
* GTP => GMP. GTP + H2O <=> GMP + Diphosphate (R00426, EC 3.6.1.9). Catalysed by ectonucleotide pyrophosphatase/phosphodiesterase family member 1/3: ENPP1, ENPP3.
* UTP => UDP. UTP + H2O <=> UDP + Orthophosphate (R00159, EC 3.6.1.5). Catalysed by apyrase: 102445405, 102445643, ENTPD1, ENTPD3, ENTPD8.
* UTP => UMP. UTP + H2O <=> UMP + Diphosphate (R00662, EC 3.6.1.9, 3.6.1.-). Catalysed by ectonucleotide pyrophosphatase/phosphodiesterase family member 1/3: ENPP1, ENPP3; putative bifunctional nucleoside triphosphate pyrophosphatase / methyltransferase: ASMTL.
* CTP => CMP. CTP + H2O <=> CMP + Diphosphate (R00515, EC 3.6.1.9, 3.6.1.-). Catalysed by ectonucleotide pyrophosphatase/phosphodiesterase family member 1/3: ENPP1, ENPP3; putative bifunctional nucleoside triphosphate pyrophosphatase / methyltransferase: ASMTL.
* CTP => CDP. CTP + H2O <=> CDP + Orthophosphate (R00569, EC 3.6.1.5). Catalysed by apyrase: 102445405, 102445643, ENTPD1, ENTPD3, ENTPD8.
* XTP => Xanthosine 5'-phosphate. XTP + H2O <=> Xanthosine 5'-phosphate + Diphosphate (R02720, EC 3.6.1.66). Catalysed by XTP/dITP diphosphohydrolase: ITPA (102443432).
* dIDP <=> dITP. ATP + dIDP <=> ADP + dITP (R03530, EC 2.7.4.6). Catalysed by nucleoside-diphosphate kinase: NME1, NME6, 102454227, NME4, NME7, NME3; adenylate/nucleoside-diphosphate kinase: AK9.
* dITP => 2'-Deoxyinosine 5'-phosphate. dITP + H2O <=> 2'-Deoxyinosine 5'-phosphate + Diphosphate (R03531, EC 3.6.1.66). Catalysed by XTP/dITP diphosphohydrolase: ITPA.
* 2'-Deoxyinosine 5'-phosphate => Deoxyinosine. 2'-Deoxyinosine 5'-phosphate + H2O <=> Deoxyinosine + Orthophosphate (R12958, EC 3.1.3.5, 3.1.3.89). Catalysed by 5'-nucleotidase: 102444815, NT5C1A, 102445961, NT5C1B, NT5M, 102448214, NT5C2, NT5C; 5'-deoxynucleotidase: HDDC2; 5'-nucleotidase: NT5E.
* ITP => IDP. ITP + H2O <=> IDP + Orthophosphate (R00719, EC 3.6.1.5). Catalysed by apyrase: 102445405, 102445643, ENTPD1, ENTPD3, ENTPD8.
* IDP <=> ITP. ATP + IDP <=> ADP + ITP (R00722, EC 2.7.4.6). Catalysed by nucleoside-diphosphate kinase: NME1, NME6, 102454227, NME4, NME7, NME3; adenylate/nucleoside-diphosphate kinase: AK9.
* IDP => IMP. IDP + H2O <=> IMP + Orthophosphate (R00961, EC 3.6.1.5, 3.6.1.6). Catalysed by apyrase: 102445405, 102445643, ENTPD1, ENTPD3, ENTPD8; ectonucleoside triphosphate diphosphohydrolase 5/6: ENTPD5, ENTPD6; soluble calcium-activated nucleotidase 1: CANT1; ectonucleoside triphosphate diphosphohydrolase 4: ENTPD4.
* dAMP <=> dADP. ATP + dAMP <=> ADP + dADP (R01547, EC 2.7.4.3). Catalysed by adenylate kinase: 102447890, AK5, AK1, AK8, AK7, AK2, AK4; adenylate kinase: AK6; adenylate/nucleoside-diphosphate kinase: AK9.
* dAMP => Deoxyadenosine. dAMP + H2O <=> Deoxyadenosine + Orthophosphate (R02088, EC 3.1.3.5, 3.1.3.89). Catalysed by 5'-nucleotidase: 102444815, NT5C1A, 102445961, NT5C1B, NT5M, 102448214, NT5C2, NT5C; 5'-deoxynucleotidase: HDDC2; 5'-nucleotidase: NT5E.
* Deoxyadenosine => dAMP. ATP + Deoxyadenosine <=> ADP + dAMP (R02089, EC 2.7.1.76). Catalysed by deoxycitidine/deoxyadenosine/deoxyguanosine kinase: DCK.
* Deoxyadenosine => Deoxyinosine. Deoxyadenosine + H2O <=> Deoxyinosine + Ammonia (R02556, EC 3.5.4.4). Catalysed by adenosine deaminase: ADA; adenosine deaminase CECR1: ADA2.

[Modules complete in this genome]
* Adenine ribonucleotide biosynthesis, IMP => ADP,ATP (M00049)
* Guanine ribonucleotide biosynthesis, IMP => GDP,GTP (M00050)
* Pyrimidine ribonucleotide biosynthesis, UMP => UDP/UTP,CDP/CTP (M00052)
* Deoxyribonucleotide biosynthesis, ADP/GDP/CDP/UDP => dATP/dGTP/dCTP/dUTP (M00053)
* Pyrimidine deoxyribonucleotide biosynthesis, UDP => dTTP (M00938)
* Guanine ribonucleotide degradation, GMP => Urate (M00959)
* Adenine ribonucleotide degradation, AMP => Urate (M00958)
